Plant polysaccharide degradation in Bacillus cereus W
Subsystem of AGORA2 Bacillus cereus W, a genome-scale metabolic model of Bacillus cereus W, version 2.01. It holds 5 reactions and 2 genes.

- Apigenin 7-O-beta-D-glucoside + UDP-apiose <=> Apigenin 7-O-[beta-D-apiosyl-(1->2)-beta-D-glucoside] + H+ + UDP in the cytosol. UDP-apiose:apigenin 7-O-beta-D-glucoside 2-O-beta-D-apiofuranosyltransferase, encoded by BCW_RS12640.
- 2 H2O + Kestose (2 fru, 1 glc inulin-type fructo-oligosaccharide) => 2 D-Fructose + D-glucose in the extracellular space. Beta-2-1 fructan degradation, extracellular (EC 3.2.1.65), no gene assigned.
- 4 H2O + Kestopentaose (4 fru, 1 glc inulin-type fructo-oligosaccharide) => 4 D-Fructose + D-glucose in the extracellular space. Beta-2-1 fructan degradation, extracellular (EC 3.2.1.65), no gene assigned.
- 3 H2O + Kestotetraose (3 fru, 1 glc inulin-type fructo-oligosaccharide) => 3 D-Fructose + D-glucose in the extracellular space. Beta-2-1 fructan degradation, extracellular (EC 3.2.1.65), no gene assigned.
- H2O + Sucrose => D-Fructose + D-glucose in the cytosol. sucrose hydrolyzing enzyme (EC 3.2.1.26), encoded by BCW_RS14750.